A KEGG organism pathway
Organism: Polyergus mexicanus (Eukaryotes > Animals > Insects > Hymenoptera) (part 2 of 9)
Genes are placed on KEGG's reference pathway by orthology. The organism may not use every step.

## Reaction sequence 4
Step 11: (GlcNAc)2 (Man)8 (PP-Dol)1 <=> (GlcNAc)2 (Man)9 (PP-Dol)1. Dolichyl phosphate D-mannose + G10597 <=> Dolichyl phosphate + G00007 (R06261, EC 2.4.1.261). Catalysed by alpha-1,2-mannosyltransferase: Alg9.
Step 12: From the substrate of step 1: Dolichyl phosphate <=> Dolichyl beta-D-glucosyl phosphate. UDP-glucose + Dolichyl phosphate <=> UDP + Dolichyl beta-D-glucosyl phosphate (R01005, EC 2.4.1.117). Catalysed by dolichyl-phosphate beta-glucosyltransferase: Wol (138938713).
Step 13: Dolichyl beta-D-glucosyl phosphate + (GlcNAc)2 (Man)9 (PP-Dol)1 <=> (Glc)1 (GlcNAc)2 (Man)9 (PP-Dol)1. Dolichyl D-glucosyl phosphate + G00007 <=> Dolichyl phosphate + G10598 (R06262, EC 2.4.1.267). Catalysed by alpha-1,3-glucosyltransferase: 138939608.
Step 14: (Glc)1 (GlcNAc)2 (Man)9 (PP-Dol)1 <=> (Glc)2 (GlcNAc)2 (Man)9 (PP-Dol)1. Dolichyl D-glucosyl phosphate + G10598 <=> Dolichyl phosphate + G10599 (R06263, EC 2.4.1.265). Catalysed by alpha-1,3-glucosyltransferase: Xit (138940774).
Step 15: (Glc)2 (GlcNAc)2 (Man)9 (PP-Dol)1 <=> (Glc)3 (GlcNAc)2 (Man)9 (PP-Dol)1. Dolichyl D-glucosyl phosphate + G10599 <=> Dolichyl phosphate + G00008 (R06264, EC 2.4.1.256). Catalysed by alpha-1,2-glucosyltransferase: Alg10 (138935970).

## Reaction sequence 5
Step 1: Acetyl-CoA + Oxaloacetate <=> Citrate. Citrate + CoA <=> Acetyl-CoA + H2O + Oxaloacetate (R00351, EC 2.3.3.1). Catalysed by citrate synthase: 138934902, Kdn (138936027).
Step 2: Citrate <=> Isocitrate. Citrate <=> cis-Aconitate + H2O (R01325, EC 4.2.1.3). Catalysed by aconitate hydratase: 138931786, 138934839. Then: Isocitrate <=> cis-Aconitate + H2O (R01900, EC 4.2.1.3). Catalysed by aconitate hydratase: 138931786, 138934839. Alternatively: Citrate <=> Isocitrate (R01324, EC 4.2.1.3). Catalysed by aconitate hydratase: 138931786, 138934839.
Step 3: Isocitrate <=> 2-Oxoglutarate. Isocitrate + NADP+ <=> Oxalosuccinate + NADPH + H+ (R01899, EC 1.1.1.42). Catalysed by isocitrate dehydrogenase: Idh (138938903). Then: Oxalosuccinate <=> 2-Oxoglutarate + CO2 (R00268, EC 1.1.1.42). Catalysed by isocitrate dehydrogenase: Idh. Alternatively: Isocitrate + NADP+ <=> 2-Oxoglutarate + CO2 + NADPH + H+ (R00267, EC 1.1.1.42). Catalysed by isocitrate dehydrogenase: Idh. Alternatively: Isocitrate + NAD+ <=> 2-Oxoglutarate + CO2 + NADH + H+ (R00709, EC 1.1.1.41). Catalysed by isocitrate dehydrogenase (NAD+): Idh3g (138938737), Idh3b (138939932), Idh3a (138940920).
Step 4: 2-Oxoglutarate + Enzyme N6-(lipoyl)lysine => [Dihydrolipoyllysine-residue succinyltransferase] S-succinyldihydrolipoyllysine. 2-Oxoglutarate + Thiamin diphosphate <=> 3-Carboxy-1-hydroxypropyl-ThPP + CO2 (R00621, EC 1.2.4.2). Catalysed by 2-oxoglutarate dehydrogenase E1 component: Nc73ef (138939745). Then: 3-Carboxy-1-hydroxypropyl-ThPP + Enzyme N6-(lipoyl)lysine <=> [Dihydrolipoyllysine-residue succinyltransferase] S-succinyldihydrolipoyllysine + Thiamin diphosphate (R03316, EC 1.2.4.2). Catalysed by 2-oxoglutarate dehydrogenase E1 component: Nc73ef. Alternatively: 2-Oxoglutarate + Enzyme N6-(lipoyl)lysine <=> [Dihydrolipoyllysine-residue succinyltransferase] S-succinyldihydrolipoyllysine + CO2 (R01700, EC 1.2.4.2). Catalysed by 2-oxoglutarate dehydrogenase E1 component: Nc73ef.
Step 5: [Dihydrolipoyllysine-residue succinyltransferase] S-succinyldihydrolipoyllysine => Succinyl-CoA + Enzyme N6-(dihydrolipoyl)lysine. Succinyl-CoA + Enzyme N6-(dihydrolipoyl)lysine <=> CoA + [Dihydrolipoyllysine-residue succinyltransferase] S-succinyldihydrolipoyllysine (R02570, EC 2.3.1.61). Catalysed by 2-oxoglutarate dehydrogenase E2 component (dihydrolipoamide succinyltransferase): 138931761.
Step 6: Enzyme N6-(dihydrolipoyl)lysine <=> Enzyme N6-(lipoyl)lysine. Enzyme N6-(dihydrolipoyl)lysine + NAD+ <=> Enzyme N6-(lipoyl)lysine + NADH + H+ (R07618, EC 1.8.1.4). Catalysed by dihydrolipoyl dehydrogenase: 138934188.
Step 7: Succinyl-CoA <=> Succinate. GTP + Succinate + CoA <=> GDP + Orthophosphate + Succinyl-CoA (R00432, EC 6.2.1.4). Catalysed by succinyl-CoA synthetase alpha subunit: Scsalpha1 (138943217); succinyl-CoA synthetase beta subunit: 138931898, 138931899. Alternatively: ITP + Succinate + CoA <=> IDP + Orthophosphate + Succinyl-CoA (R00727, EC 6.2.1.4). Catalysed by succinyl-CoA synthetase alpha subunit: Scsalpha1; succinyl-CoA synthetase beta subunit: 138931898, 138931899.
Step 8: Succinate <=> Fumarate. Quinone + Succinate <=> Hydroquinone + Fumarate (R02164, EC 1.3.5.1). Catalysed by succinate dehydrogenase (ubiquinone) flavoprotein subunit: Sdha (138940563), 138940608; succinate dehydrogenase (ubiquinone) iron-sulfur subunit: Sdhb (138932193), 138943399; succinate dehydrogenase (ubiquinone) cytochrome b560 subunit: 138935917; succinate dehydrogenase (ubiquinone) membrane anchor subunit: Sdhd (138936671).
Step 9: Fumarate <=> (S)-Malate. (S)-Malate <=> Fumarate + H2O (R01082, EC 4.2.1.2). Catalysed by fumarate hydratase, class II: 138940498, 138940689.
Step 10: (S)-Malate <=> Oxaloacetate. (S)-Malate + NAD+ <=> Oxaloacetate + NADH + H+ (R00342, EC 1.1.1.37). Catalysed by malate dehydrogenase: Mdh1 (138933020); malate dehydrogenase: Mdh2 (138932811), 138941147.

## Reaction sequence 6
Step 1: beta-D-Glucose 6-phosphate <=> D-Glucono-1,5-lactone 6-phosphate. beta-D-Glucose 6-phosphate + NADP+ <=> D-Glucono-1,5-lactone 6-phosphate + NADPH + H+ (R02736, EC 1.1.1.363, 1.1.1.49). Catalysed by glucose-6-phosphate 1-dehydrogenase: Zw (138933759). Alternatively: beta-D-Glucose 6-phosphate + NAD+ <=> D-Glucono-1,5-lactone 6-phosphate + NADH + H+ (R10907, EC 1.1.1.363). Catalysed by glucose-6-phosphate 1-dehydrogenase: Zw.
Step 2: D-Glucono-1,5-lactone 6-phosphate <=> 6-Phospho-D-gluconate. D-Glucono-1,5-lactone 6-phosphate + H2O <=> 6-Phospho-D-gluconate (R02035, EC 3.1.1.31). Catalysed by 6-phosphogluconolactonase: Pgls (138942510).
Step 3: 6-Phospho-D-gluconate <=> D-Ribulose 5-phosphate. 6-Phospho-D-gluconate + NADP+ <=> D-Ribulose 5-phosphate + CO2 + NADPH + H+ (R01528, EC 1.1.1.44). Catalysed by 6-phosphogluconate dehydrogenase: Pgd (138936026). Alternatively: 6-Phospho-D-gluconate + NAD+ <=> D-Ribulose 5-phosphate + CO2 + NADH + H+ (R10221, EC 1.1.1.343). Catalysed by 6-phosphogluconate dehydrogenase: Pgd.
Step 4: D-Ribulose 5-phosphate <=> D-Xylulose 5-phosphate (R01529, EC 5.1.3.1). Catalysed by ribulose-phosphate 3-epimerase: Rpe (138934566).
Step 5: From the product of step 3: D-Ribulose 5-phosphate <=> D-Ribose 5-phosphate. D-Ribose 5-phosphate <=> D-Ribulose 5-phosphate (R01056, EC 5.3.1.6). Catalysed by ribose 5-phosphate isomerase A: Rpi (138944109).
Step 6: D-Ribose 5-phosphate + D-Xylulose 5-phosphate <=> Sedoheptulose 7-phosphate + D-Glyceraldehyde 3-phosphate. Sedoheptulose 7-phosphate + D-Glyceraldehyde 3-phosphate <=> D-Ribose 5-phosphate + D-Xylulose 5-phosphate (R01641, EC 2.2.1.1). Catalysed by transketolase: 138935613.
Step 7: Sedoheptulose 7-phosphate + D-Glyceraldehyde 3-phosphate <=> D-Erythrose 4-phosphate + D-Fructose 6-phosphate (R08575, EC 2.2.1.2). Catalysed by transaldolase: Taldo (138940623).
Step 8: D-Erythrose 4-phosphate + D-Xylulose 5-phosphate <=> D-Fructose 6-phosphate + D-Glyceraldehyde 3-phosphate. D-Fructose 6-phosphate + D-Glyceraldehyde 3-phosphate <=> D-Erythrose 4-phosphate + D-Xylulose 5-phosphate (R01067, EC 2.2.1.1). Catalysed by transketolase: 138935613.
Step 9: D-Fructose 6-phosphate <=> alpha-D-Glucose 6-phosphate. alpha-D-Glucose 6-phosphate <=> D-Fructose 6-phosphate (R13199, EC 5.3.1.9). Catalysed by glucose-6-phosphate isomerase: Pgi (138942630).
Step 10: alpha-D-Glucose 6-phosphate <=> beta-D-Glucose 6-phosphate (R02739, EC 5.1.3.15, 5.3.1.9). Catalysed by glucose-6-phosphate 1-epimerase: 138932427; glucose-6-phosphate isomerase: Pgi.

## Reaction sequence 7
Step 1: alpha-D-Glucose <=> alpha-D-Glucose 6-phosphate. ATP + alpha-D-Glucose <=> ADP + alpha-D-Glucose 6-phosphate (R01786, EC 2.7.1.1). Catalysed by hexokinase: Hex-a (138934844), 138937662. Alternatively: alpha-D-Glucose + ADP <=> alpha-D-Glucose 6-phosphate + AMP (R09085, EC 2.7.1.147). Catalysed by ADP-dependent glucokinase: 138940404.
Step 2: alpha-D-Glucose 6-phosphate <=> D-Fructose 6-phosphate. Reaction R13199 (Pgi), as in step 9 of reaction sequence 6.
Step 3: D-Fructose 6-phosphate <=> D-Fructose 1,6-bisphosphate. ATP + D-Fructose 6-phosphate <=> ADP + D-Fructose 1,6-bisphosphate (R00756, EC 2.7.1.11). Catalysed by 6-phosphofructokinase 1: Pfk (138933164).
Step 4: D-Fructose 1,6-bisphosphate <=> Glycerone phosphate + D-Glyceraldehyde 3-phosphate (R01068, EC 4.1.2.13). Catalysed by fructose-bisphosphate aldolase, class I: Ald1 (138935042), 138935043.
Step 5: Glycerone phosphate <=> D-Glyceraldehyde 3-phosphate. D-Glyceraldehyde 3-phosphate <=> Glycerone phosphate (R01015, EC 5.3.1.1). Catalysed by triosephosphate isomerase (TIM): Tpi (138933992).
Step 6: D-Glyceraldehyde 3-phosphate <=> 3-Phospho-D-glyceroyl phosphate. D-Glyceraldehyde 3-phosphate + Orthophosphate + NAD+ <=> 3-Phospho-D-glyceroyl phosphate + NADH + H+ (R01061, EC 1.2.1.12). Catalysed by glyceraldehyde 3-phosphate dehydrogenase (phosphorylating): 138932083, 138944894.
Step 7: 3-Phospho-D-glyceroyl phosphate <=> 3-Phospho-D-glycerate. ATP + 3-Phospho-D-glycerate <=> ADP + 3-Phospho-D-glyceroyl phosphate (R01512, EC 2.7.2.3). Catalysed by phosphoglycerate kinase: Pgk (138934082).
Step 8: 3-Phospho-D-glycerate <=> 2-Phospho-D-glycerate. 2-Phospho-D-glycerate <=> 3-Phospho-D-glycerate (R01518, EC 5.4.2.11). Catalysed by 2,3-bisphosphoglycerate-dependent phosphoglycerate mutase: Pglym78 (138934714).
Step 9: 2-Phospho-D-glycerate <=> Phosphoenolpyruvate. 2-Phospho-D-glycerate <=> Phosphoenolpyruvate + H2O (R00658, EC 4.2.1.11). Catalysed by enolase 1/2/3: 138937841, Eno (138942558).
Step 10: Phosphoenolpyruvate <=> Pyruvate. ATP + Pyruvate <=> ADP + Phosphoenolpyruvate (R00200, EC 2.7.1.40). Catalysed by pyruvate kinase: 138932664.

## Reaction sequence 8 (genes listed for only part of it)
Step 1: 5-Phospho-alpha-D-ribose 1-diphosphate + L-Glutamine <=> 5-Phosphoribosylamine. 5-Phosphoribosylamine + Diphosphate + L-Glutamate <=> L-Glutamine + 5-Phospho-alpha-D-ribose 1-diphosphate + H2O (R01072, EC 2.4.2.14). Catalysed by amidophosphoribosyltransferase: 138941707.
Step 2: 5-Phosphoribosylamine <=> 5'-Phosphoribosylglycinamide. ATP + 5-Phosphoribosylamine + Glycine <=> ADP + Orthophosphate + 5'-Phosphoribosylglycinamide (R04144, EC 6.3.4.13). Catalysed by phosphoribosylamine--glycine ligase / phosphoribosylglycinamide formyltransferase / phosphoribosylformylglycinamidine cyclo-ligase: Gart (138943352).
Step 3: 5'-Phosphoribosylglycinamide <=> 5'-Phosphoribosyl-N-formylglycinamide. 10-Formyltetrahydrofolate + 5'-Phosphoribosylglycinamide <=> Tetrahydrofolate + 5'-Phosphoribosyl-N-formylglycinamide (R04325, EC 2.1.2.2). Catalysed by phosphoribosylamine--glycine ligase / phosphoribosylglycinamide formyltransferase / phosphoribosylformylglycinamidine cyclo-ligase: Gart.
Step 4: 5'-Phosphoribosyl-N-formylglycinamide <=> 2-(Formamido)-N1-(5'-phosphoribosyl)acetamidine. ATP + 5'-Phosphoribosyl-N-formylglycinamide + L-Glutamine + H2O <=> ADP + Orthophosphate + 2-(Formamido)-N1-(5'-phosphoribosyl)acetamidine + L-Glutamate (R04463, EC 6.3.5.3). Catalysed by phosphoribosylformylglycinamidine synthase: Pfas (138934748).
Step 5: 2-(Formamido)-N1-(5'-phosphoribosyl)acetamidine <=> Aminoimidazole ribotide. ATP + 2-(Formamido)-N1-(5'-phosphoribosyl)acetamidine <=> ADP + Orthophosphate + Aminoimidazole ribotide (R04208, EC 6.3.3.1). Catalysed by phosphoribosylamine--glycine ligase / phosphoribosylglycinamide formyltransferase / phosphoribosylformylglycinamidine cyclo-ligase: Gart.
Step 6: Aminoimidazole ribotide <=> 5-Carboxyamino-1-(5-phospho-D-ribosyl)imidazole. Reaction R07404. No gene is listed for this step.
Step 7: 5-Carboxyamino-1-(5-phospho-D-ribosyl)imidazole <=> 1-(5-Phospho-D-ribosyl)-5-amino-4-imidazolecarboxylate. Reaction R07405. No gene is listed for this step.
- Alternative to steps 6-7: Aminoimidazole ribotide <=> 1-(5-Phospho-D-ribosyl)-5-amino-4-imidazolecarboxylate. 1-(5-Phospho-D-ribosyl)-5-amino-4-imidazolecarboxylate <=> Aminoimidazole ribotide + CO2 (R04209, EC 4.1.1.21). Catalysed by phosphoribosylaminoimidazole carboxylase / phosphoribosylaminoimidazole-succinocarboxamide synthase: Paics (138941710).
Step 8: 1-(5-Phospho-D-ribosyl)-5-amino-4-imidazolecarboxylate <=> 1-(5'-Phosphoribosyl)-5-amino-4-(N-succinocarboxamide)-imidazole. ATP + 1-(5-Phospho-D-ribosyl)-5-amino-4-imidazolecarboxylate + L-Aspartate <=> ADP + Orthophosphate + 1-(5'-Phosphoribosyl)-5-amino-4-(N-succinocarboxamide)-imidazole (R04591, EC 6.3.2.6). Catalysed by phosphoribosylaminoimidazole carboxylase / phosphoribosylaminoimidazole-succinocarboxamide synthase: Paics.
Step 9: 1-(5'-Phosphoribosyl)-5-amino-4-(N-succinocarboxamide)-imidazole <=> 1-(5'-Phosphoribosyl)-5-amino-4-imidazolecarboxamide. 1-(5'-Phosphoribosyl)-5-amino-4-(N-succinocarboxamide)-imidazole <=> Fumarate + 1-(5'-Phosphoribosyl)-5-amino-4-imidazolecarboxamide (R04559, EC 4.3.2.2). Catalysed by adenylosuccinate lyase: Adsl (138931789).
Step 10: 1-(5'-Phosphoribosyl)-5-amino-4-imidazolecarboxamide <=> 1-(5'-Phosphoribosyl)-5-formamido-4-imidazolecarboxamide. 10-Formyltetrahydrofolate + 1-(5'-Phosphoribosyl)-5-amino-4-imidazolecarboxamide <=> Tetrahydrofolate + 1-(5'-Phosphoribosyl)-5-formamido-4-imidazolecarboxamide (R04560, EC 2.1.2.3). Catalysed by phosphoribosylaminoimidazolecarboxamide formyltransferase / IMP cyclohydrolase: 138941743.
Step 11: 1-(5'-Phosphoribosyl)-5-formamido-4-imidazolecarboxamide <=> IMP. IMP + H2O <=> 1-(5'-Phosphoribosyl)-5-formamido-4-imidazolecarboxamide (R01127, EC 3.5.4.10). Catalysed by phosphoribosylaminoimidazolecarboxamide formyltransferase / IMP cyclohydrolase: 138941743.

## Reaction sequence 9
Step 1: L-Leucine <=> 4-Methyl-2-oxopentanoate. L-Leucine + 2-Oxoglutarate <=> 4-Methyl-2-oxopentanoate + L-Glutamate (R01090, EC 2.6.1.42). Catalysed by branched-chain amino acid aminotransferase: Bcat (138934792).
Step 2: 4-Methyl-2-oxopentanoate + Enzyme N6-(lipoyl)lysine => [Dihydrolipoyllysine-residue (2-methylpropanoyl)transferase] S-(3-methylbutanoyl)dihydrolipoyllysine. 4-Methyl-2-oxopentanoate + Thiamin diphosphate <=> 3-Methyl-1-hydroxybutyl-ThPP + CO2 (R07601, EC 1.2.4.4). Catalysed by 2-oxoisovalerate dehydrogenase E1 component subunit alpha: Bckdha (138944819); 2-oxoisovalerate dehydrogenase E1 component subunit beta: Bckdhb (138941536). Then: 3-Methyl-1-hydroxybutyl-ThPP + Enzyme N6-(lipoyl)lysine <=> [Dihydrolipoyllysine-residue (2-methylpropanoyl)transferase] S-(3-methylbutanoyl)dihydrolipoyllysine + Thiamin diphosphate (R07602, EC 1.2.4.4). Catalysed by 2-oxoisovalerate dehydrogenase E1 component subunit alpha: Bckdha; 2-oxoisovalerate dehydrogenase E1 component subunit beta: Bckdhb.
Step 3: [Dihydrolipoyllysine-residue (2-methylpropanoyl)transferase] S-(3-methylbutanoyl)dihydrolipoyllysine <=> 3-Methylbutanoyl-CoA + Enzyme N6-(dihydrolipoyl)lysine. 3-Methylbutanoyl-CoA + Enzyme N6-(dihydrolipoyl)lysine <=> CoA + [Dihydrolipoyllysine-residue (2-methylpropanoyl)transferase] S-(3-methylbutanoyl)dihydrolipoyllysine (R04097, EC 2.3.1.168). Catalysed by 2-oxoisovalerate dehydrogenase E2 component (dihydrolipoyl transacylase): Dbct (138931712).
Step 4: Enzyme N6-(dihydrolipoyl)lysine <=> Enzyme N6-(lipoyl)lysine. Reaction R07618 (138934188), as in step 6 of reaction sequence 5.
Step 5: From the product of step 3: 3-Methylbutanoyl-CoA <=> 3-Methylcrotonyl-CoA. 3-Methylbutanoyl-CoA + FAD <=> 3-Methylcrotonyl-CoA + FADH2 (R04095, EC 1.3.8.4, 1.3.8.7). Catalysed by acyl-CoA dehydrogenase: Mcad; isovaleryl-CoA dehydrogenase: 138939795.
Step 6: 3-Methylcrotonyl-CoA <=> 3-Methylglutaconyl-CoA. ATP + 3-Methylcrotonyl-CoA + HCO3- <=> ADP + Orthophosphate + 3-Methylglutaconyl-CoA (R04138, EC 6.4.1.4). Catalysed by 3-methylcrotonyl-CoA carboxylase alpha subunit: Mccc1 (138936773); 3-methylcrotonyl-CoA carboxylase beta subunit: Mccc2 (138941008).
Step 7: 3-Methylglutaconyl-CoA <=> (S)-3-Hydroxy-3-methylglutaryl-CoA. (S)-3-Hydroxy-3-methylglutaryl-CoA <=> 3-Methylglutaconyl-CoA + H2O (R02085, EC 4.2.1.18). Catalysed by methylglutaconyl-CoA hydratase: 138933753.
Step 8: (S)-3-Hydroxy-3-methylglutaryl-CoA <=> Acetoacetate. (S)-3-Hydroxy-3-methylglutaryl-CoA <=> Acetyl-CoA + Acetoacetate (R01360, EC 4.1.3.4). Catalysed by hydroxymethylglutaryl-CoA lyase: Hmgcl (138936205).

## Reaction sequence 10
Step 1: Oxaloacetate <=> Phosphoenolpyruvate. GTP + Oxaloacetate <=> GDP + Phosphoenolpyruvate + CO2 (R00431, EC 4.1.1.32). Catalysed by phosphoenolpyruvate carboxykinase (GTP): 138941451. Alternatively: ITP + Oxaloacetate <=> IDP + Phosphoenolpyruvate + CO2 (R00726, EC 4.1.1.32). Catalysed by phosphoenolpyruvate carboxykinase (GTP): 138941451.
Step 2: Phosphoenolpyruvate <=> 2-Phospho-D-glycerate. Reaction R00658 (138937841, Eno), as in step 9 of reaction sequence 7.
Step 3: 2-Phospho-D-glycerate <=> 3-Phospho-D-glycerate. Reaction R01518 (Pglym78), as in step 8 of reaction sequence 7.
Step 4: 3-Phospho-D-glycerate <=> 3-Phospho-D-glyceroyl phosphate. Reaction R01512 (Pgk), as in step 7 of reaction sequence 7.
Step 5: 3-Phospho-D-glyceroyl phosphate <=> D-Glyceraldehyde 3-phosphate. Reaction R01061 (138932083, 138944894), as in step 6 of reaction sequence 7.
Step 6: D-Glyceraldehyde 3-phosphate <=> Glycerone phosphate. Reaction R01015 (Tpi), as in step 5 of reaction sequence 7.
Step 7: Glycerone phosphate + D-Glyceraldehyde 3-phosphate <=> D-Fructose 1,6-bisphosphate. Reaction R01068 (Ald1, 138935043), as in step 4 of reaction sequence 7.
Step 8: D-Fructose 1,6-bisphosphate <=> D-Fructose 6-phosphate. D-Fructose 1,6-bisphosphate + H2O <=> D-Fructose 6-phosphate + Orthophosphate (R00762, EC 3.1.3.11). Catalysed by fructose-1,6-bisphosphatase I: Fbp (138936042).

## Reaction sequence 11
Step 1: AMP <=> IMP. AMP + H2O <=> IMP + Ammonia (R00181, EC 3.5.4.6). Catalysed by AMP deaminase: Ampdeam (138937736).
Step 2: IMP <=> Inosine. IMP + H2O <=> Inosine + Orthophosphate (R01126, EC 3.1.3.5). Catalysed by 5'-nucleotidase: Nt5b (138933645); 5'-nucleotidase: 138942233.
Step 3: From the substrate of step 1: AMP <=> Adenosine. AMP + H2O <=> Adenosine + Orthophosphate (R00183, EC 3.1.3.5). Catalysed by 5'-nucleotidase: Nt5b; 5'-nucleotidase: 138942233.
Step 4: Adenosine <=> Inosine. Adenosine + H2O <=> Inosine + Ammonia (R01560, EC 3.5.4.4). Catalysed by adenosine deaminase CECR1: 138932659.
Step 5: Inosine <=> Hypoxanthine. Inosine + Orthophosphate <=> Hypoxanthine + alpha-D-Ribose 1-phosphate (R01863, EC 2.4.2.1). Catalysed by purine-nucleoside phosphorylase: 138931663.
Step 6: Hypoxanthine <=> Xanthine. Hypoxanthine + NAD+ + H2O <=> Xanthine + NADH + H+ (R01768, EC 1.17.1.4). Catalysed by xanthine dehydrogenase/oxidase: 138931973, Ry (138942810). Alternatively: Hypoxanthine + Oxygen + H2O <=> Xanthine + Hydrogen peroxide (R01769, EC 1.17.3.2). Catalysed by xanthine dehydrogenase/oxidase: 138931973, Ry.
Step 7: Xanthine <=> Urate. Xanthine + NAD+ + H2O <=> Urate + NADH + H+ (R02103, EC 1.17.1.4). Catalysed by xanthine dehydrogenase/oxidase: 138931973, Ry. Alternatively: Xanthine + H2O + Oxygen <=> Urate + Hydrogen peroxide (R02107, EC 1.17.3.2). Catalysed by xanthine dehydrogenase/oxidase: 138931973, Ry.

## Reaction sequence 12
Step 1: ADP <=> dADP. dADP + Thioredoxin disulfide + H2O <=> Thioredoxin + ADP (R02017, EC 1.17.4.1). Catalysed by ribonucleoside-diphosphate reductase subunit M1: 138932152, 138937351, 138943375; ribonucleoside-diphosphate reductase subunit M2: Rnrs (138937498).
Step 2: dADP <=> dATP. ATP + dADP <=> ADP + dATP (R01137, EC 2.7.4.6). Catalysed by nucleoside-diphosphate kinase: 138933271, Nmdyn-d7 (138937584), Awd (138941367).
Step 3: New starting compound: GDP <=> dGDP. dGDP + Thioredoxin disulfide + H2O <=> GDP + Thioredoxin (R02019, EC 1.17.4.1). Catalysed by ribonucleoside-diphosphate reductase subunit M1: 138932152, 138937351, 138943375; ribonucleoside-diphosphate reductase subunit M2: Rnrs.
Step 4: dGDP <=> dGTP. ATP + dGDP <=> ADP + dGTP (R01857, EC 2.7.4.6). Catalysed by nucleoside-diphosphate kinase: 138933271, Nmdyn-d7, Awd.
Step 5: New starting compound: CDP <=> dCDP. dCDP + Thioredoxin disulfide + H2O <=> Thioredoxin + CDP (R02024, EC 1.17.4.1). Catalysed by ribonucleoside-diphosphate reductase subunit M1: 138932152, 138937351, 138943375; ribonucleoside-diphosphate reductase subunit M2: Rnrs.
Step 6: dCDP <=> dCTP. ATP + dCDP <=> ADP + dCTP (R02326, EC 2.7.4.6). Catalysed by nucleoside-diphosphate kinase: 138933271, Nmdyn-d7, Awd.
Step 7: New starting compound: UDP <=> dUDP. dUDP + Thioredoxin disulfide + H2O <=> Thioredoxin + UDP (R02018, EC 1.17.4.1). Catalysed by ribonucleoside-diphosphate reductase subunit M1: 138932152, 138937351, 138943375; ribonucleoside-diphosphate reductase subunit M2: Rnrs.
Step 8: dUDP <=> dUTP. ATP + dUDP <=> ADP + dUTP (R02331, EC 2.7.4.6). Catalysed by nucleoside-diphosphate kinase: 138933271, Nmdyn-d7, Awd.

## Reaction sequence 13 (genes listed for only part of it)
Step 1: UDP-glucose <=> UDP-glucuronate. UDP-glucose + H2O + 2 NAD+ <=> UDP-glucuronate + 2 NADH + 2 H+ (R00286, EC 1.1.1.22). Catalysed by UDPglucose 6-dehydrogenase: Sgl (138941573).
Step 2: UDP-glucuronate <=> beta-D-Glucuronoside. UDP-glucuronate + ROH <=> UDP + beta-D-Glucuronoside (R01383, EC 2.4.1.17). Catalysed by glucuronosyltransferase: 138934500, 138934809, 138935447, 138935465, 138937476, 138937755, 138938200, 138938201, 138938268, 138939418, 138940045, 138941092, 138945093.
Step 3: beta-D-Glucuronoside <=> D-Glucuronate. H2O + beta-D-Glucuronoside <=> D-Glucuronate + Alcohol (R01478, EC 3.2.1.31). Catalysed by beta-glucuronidase: 138934256.
Step 4: D-Glucuronate <=> L-Gulonate. L-Gulonate + NADP+ <=> D-Glucuronate + NADPH + H+ (R01481, EC 1.1.1.2). Catalysed by alcohol dehydrogenase (NADP+): 138932947, 138932960.
Step 5: L-Gulonate <=> 3-Dehydro-L-gulonate. L-Gulonate + NAD+ <=> 3-Dehydro-L-gulonate + NADH + H+ (R02640, EC 1.1.1.45). Catalysed by L-gulonate 3-dehydrogenase: Had1 (138935551).
Step 6: 3-Dehydro-L-gulonate <=> L-Xylulose. Reaction R01905. No gene is listed for this step.
Step 7: L-Xylulose <=> Xylitol. Xylitol + NADP+ <=> L-Xylulose + NADPH + H+ (R01904, EC 1.1.1.10). Catalysed by L-xylulose reductase: 138940014.
Step 8: Xylitol <=> D-Xylulose. Xylitol + NAD+ <=> D-Xylulose + NADH + H+ (R01896, EC 1.1.1.14). Catalysed by L-iditol 2-dehydrogenase: 138934292.
Step 9: D-Xylulose <=> D-Xylulose 5-phosphate. ATP + D-Xylulose <=> ADP + D-Xylulose 5-phosphate (R01639, EC 2.7.1.17). Catalysed by xylulokinase: 138939945.

## Reaction sequence 14
Step 1: (6Z,9Z,12Z,15Z,18Z,21Z)-Tetracosahexaenoyl-CoA => (2E,6Z,9Z,12Z,15Z,18Z,21Z)-Tetracosaheptaenoyl-CoA. (6Z,9Z,12Z,15Z,18Z,21Z)-Tetracosahexaenoyl-CoA + Oxygen <=> (2E,6Z,9Z,12Z,15Z,18Z,21Z)-Tetracosaheptaenoyl-CoA + Hydrogen peroxide (R07934, EC 1.3.3.6). Catalysed by acyl-CoA oxidase: 138934365, 138938864.
Step 2: (2E,6Z,9Z,12Z,15Z,18Z,21Z)-Tetracosaheptaenoyl-CoA => (3R,6Z,9Z,12Z,15Z,18Z,21Z)-3-Hydroxytetracosahexaenoyl-CoA. (3R,6Z,9Z,12Z,15Z,18Z,21Z)-3-Hydroxytetracosahexaenoyl-CoA <=> (2E,6Z,9Z,12Z,15Z,18Z,21Z)-Tetracosaheptaenoyl-CoA + H2O (R07935, EC 4.2.1.119). Catalysed by (3R)-3-hydroxyacyl-CoA dehydrogenase / 3a,7a,12a-trihydroxy-5b-cholest-24-enoyl-CoA hydratase / enoyl-CoA hydratase 2: Mfe2 (138936498).
Step 3: (3R,6Z,9Z,12Z,15Z,18Z,21Z)-3-Hydroxytetracosahexaenoyl-CoA => (6Z,9Z,12Z,15Z,18Z,21Z)-3-Oxotetracosahexaenoyl-CoA. (3R,6Z,9Z,12Z,15Z,18Z,21Z)-3-Hydroxytetracosahexaenoyl-CoA + NAD+ <=> (6Z,9Z,12Z,15Z,18Z,21Z)-3-Oxotetracosahexaenoyl-CoA + NADH + H+ (R07936, EC 1.1.1.-). Catalysed by (3R)-3-hydroxyacyl-CoA dehydrogenase / 3a,7a,12a-trihydroxy-5b-cholest-24-enoyl-CoA hydratase / enoyl-CoA hydratase 2: Mfe2.
Step 4: (6Z,9Z,12Z,15Z,18Z,21Z)-3-Oxotetracosahexaenoyl-CoA => (4Z,7Z,10Z,13Z,16Z,19Z)-Docosahexaenoyl-CoA. (4Z,7Z,10Z,13Z,16Z,19Z)-Docosahexaenoyl-CoA + Acetyl-CoA <=> CoA + (6Z,9Z,12Z,15Z,18Z,21Z)-3-Oxotetracosahexaenoyl-CoA (R07937, EC 2.3.1.176). Catalysed by sterol carrier protein 2: Scpx (138932444).
Step 5: New starting compound: (6Z,9Z,12Z,15Z,18Z)-Tetracosapentaenoyl-CoA => (2E,6Z,9Z,12Z,15Z,18Z)-Tetracosahexaenoyl-CoA. (6Z,9Z,12Z,15Z,18Z)-Tetracosapentaenoyl-CoA + Oxygen <=> (2E,6Z,9Z,12Z,15Z,18Z)-Tetracosahexaenoyl-CoA + Hydrogen peroxide (R07950, EC 1.3.3.6). Catalysed by acyl-CoA oxidase: 138934365, 138938864.
Step 6: (2E,6Z,9Z,12Z,15Z,18Z)-Tetracosahexaenoyl-CoA => (3R,6Z,9Z,12Z,15Z,18Z)-3-Hydroxytetracosapentaenoyl-CoA. (3R,6Z,9Z,12Z,15Z,18Z)-3-Hydroxytetracosapentaenoyl-CoA <=> (2E,6Z,9Z,12Z,15Z,18Z)-Tetracosahexaenoyl-CoA + H2O (R07951, EC 4.2.1.119). Catalysed by (3R)-3-hydroxyacyl-CoA dehydrogenase / 3a,7a,12a-trihydroxy-5b-cholest-24-enoyl-CoA hydratase / enoyl-CoA hydratase 2: Mfe2.
Step 7: (3R,6Z,9Z,12Z,15Z,18Z)-3-Hydroxytetracosapentaenoyl-CoA => (6Z,9Z,12Z,15Z,18Z)-3-Oxotetracosapentaenoyl-CoA. (3R,6Z,9Z,12Z,15Z,18Z)-3-Hydroxytetracosapentaenoyl-CoA + NAD+ <=> (6Z,9Z,12Z,15Z,18Z)-3-Oxotetracosapentaenoyl-CoA + NADH + H+ (R07952, EC 1.1.1.-). Catalysed by (3R)-3-hydroxyacyl-CoA dehydrogenase / 3a,7a,12a-trihydroxy-5b-cholest-24-enoyl-CoA hydratase / enoyl-CoA hydratase 2: Mfe2.
Step 8: (6Z,9Z,12Z,15Z,18Z)-3-Oxotetracosapentaenoyl-CoA => (4Z,7Z,10Z,13Z,16Z)-Docosapentaenoyl-CoA. (4Z,7Z,10Z,13Z,16Z)-Docosapentaenoyl-CoA + Acetyl-CoA <=> CoA + (6Z,9Z,12Z,15Z,18Z)-3-Oxotetracosapentaenoyl-CoA (R07953, EC 2.3.1.176). Catalysed by sterol carrier protein 2: Scpx.

## Reaction sequence 15
Step 1: Propanoyl-CoA <=> Propenoyl-CoA. Electron-transferring flavoprotein + Propanoyl-CoA <=> Reduced electron-transferring flavoprotein + Propenoyl-CoA (R04432, EC 1.3.8.1). Catalysed by butyryl-CoA dehydrogenase: Arc42. Alternatively: Propanoyl-CoA + Oxygen <=> Propenoyl-CoA + Hydrogen peroxide (R12356, EC 1.3.3.6). Catalysed by acyl-CoA oxidase: 138934365, 138938864.
Step 2: Propenoyl-CoA <=> 3-Hydroxypropionyl-CoA. 3-Hydroxypropionyl-CoA <=> Propenoyl-CoA + H2O (R03045, EC 4.2.1.17). Catalysed by enoyl-CoA hydratase: Echs1; enoyl-CoA hydratase / long-chain 3-hydroxyacyl-CoA dehydrogenase: Mtpalpha.
Step 3: 3-Hydroxypropionyl-CoA <=> 3-Hydroxypropanoate. 3-Hydroxypropanoate + CoA <=> 3-Hydroxypropionyl-CoA + H2O (R03158, EC 3.1.2.4). Catalysed by 3-hydroxyisobutyryl-CoA hydrolase: Hibch (138931960).
Step 4: 3-Hydroxypropanoate <=> 3-Oxopropanoate. 3-Hydroxypropanoate + NAD+ <=> 3-Oxopropanoate + NADH + H+ (R01608, EC 1.1.1.59). Catalysed by 3-hydroxyisobutyrate/3-hydroxypropionate dehydrogenase: 138943929.
Step 5: 3-Oxopropanoate <=> Acetyl-CoA. 3-Oxopropanoate + CoA + NAD+ <=> Acetyl-CoA + CO2 + NADH + H+ (R00705, EC 1.2.1.18, 1.2.1.27). Catalysed by malonate-semialdehyde dehydrogenase (acetylating) / methylmalonate-semialdehyde dehydrogenase: 138939957. Alternatively: 3-Oxopropanoate + CoA + NADP+ <=> Acetyl-CoA + CO2 + NADPH + H+ (R00706, EC 1.2.1.18). Catalysed by malonate-semialdehyde dehydrogenase (acetylating) / methylmalonate-semialdehyde dehydrogenase: 138939957.

## Reaction sequence 16
Step 1: Acetyl-CoA <=> Acetoacetyl-CoA. Reaction R00238 (Acat2, 138941103, Acat1, Yip2), as in step 28 of reaction sequence 2.
Step 2: Acetoacetyl-CoA + Acetyl-CoA <=> (S)-3-Hydroxy-3-methylglutaryl-CoA. (S)-3-Hydroxy-3-methylglutaryl-CoA + CoA <=> Acetyl-CoA + H2O + Acetoacetyl-CoA (R01978, EC 2.3.3.10). Catalysed by hydroxymethylglutaryl-CoA synthase: Hmgs (138941074).
Step 3: (S)-3-Hydroxy-3-methylglutaryl-CoA <=> (R)-Mevalonate. (R)-Mevalonate + CoA + 2 NADP+ <=> (S)-3-Hydroxy-3-methylglutaryl-CoA + 2 NADPH + 2 H+ (R02082, EC 1.1.1.34). Catalysed by hydroxymethylglutaryl-CoA reductase (NADPH): Hmgcr (138939073).
Step 4: (R)-Mevalonate <=> (R)-5-Phosphomevalonate. ATP + (R)-Mevalonate <=> ADP + (R)-5-Phosphomevalonate (R02245, EC 2.7.1.36). Catalysed by mevalonate kinase: 138936297, 138936718, 138936719, 138936720, 138939609.
Step 5: (R)-5-Phosphomevalonate <=> (R)-5-Diphosphomevalonate. ATP + (R)-5-Phosphomevalonate <=> ADP + (R)-5-Diphosphomevalonate (R03245, EC 2.7.4.2). Catalysed by phosphomevalonate kinase: Pmvk (138934793).
Step 6: (R)-5-Diphosphomevalonate <=> Isopentenyl diphosphate. ATP + (R)-5-Diphosphomevalonate <=> ADP + Orthophosphate + Isopentenyl diphosphate + CO2 (R01121, EC 4.1.1.33). Catalysed by diphosphomevalonate decarboxylase: Mvd (138932291).
Step 7: Isopentenyl diphosphate <=> Dimethylallyl diphosphate (R01123, EC 5.3.3.2). Catalysed by isopentenyl-diphosphate Delta-isomerase: Idi (138935480).

## Reaction sequence 17
Step 1: trans,trans-Farnesyl diphosphate <=> (2E,6E)-Farnesol. trans,trans-Farnesyl diphosphate + 2 H2O <=> (2E,6E)-Farnesol + 2 Orthophosphate (R08144, EC 3.1.3.-). Catalysed by farnesyl diphosphate phosphatase: 138940263.
Step 2: (2E,6E)-Farnesol <=> 2-trans,6-trans-Farnesal. (2E,6E)-Farnesol + NADP+ <=> 2-trans,6-trans-Farnesal + NADPH + H+ (R03264, EC 1.1.1.216). Catalysed by NADP+-dependent farnesol dehydrogenase: 138934478.
Step 3: 2-trans,6-trans-Farnesal <=> Farnesoic acid. 2-trans,6-trans-Farnesal + NAD+ + H2O <=> Farnesoic acid + NADH + H+ (R08146, EC 1.2.1.3). Catalysed by aldehyde dehydrogenase (NAD+): 138933030, Aldh (138940647).
Step 4: Farnesoic acid <=> Methyl farnesoate. Farnesoic acid + S-Adenosyl-L-methionine <=> Methyl farnesoate + S-Adenosyl-L-homocysteine (R08147, EC 2.1.1.325). Catalysed by juvenile hormone-III synthase: 138932510, 138938521, 138939295, 138940799, 138941218, Jhamt (138942390), 138944921, 138944922, 138944923, 138944924, 138944926.
Step 5: Methyl farnesoate <=> Juvenile hormone III. Methyl farnesoate + [Reduced NADPH---hemoprotein reductase] + Oxygen <=> Juvenile hormone III + [Oxidized NADPH---hemoprotein reductase] + H2O (R08148, EC 1.14.14.127). Catalysed by methyl farnesoate epoxidase / farnesoate epoxidase: 138932416, 138933190.
Step 6: From the product of step 3: Farnesoic acid <=> Juvenile hormone III acid. Farnesoic acid + [Reduced NADPH---hemoprotein reductase] + Oxygen <=> Juvenile hormone III acid + [Oxidized NADPH---hemoprotein reductase] + H2O (R10925, EC 1.14.14.128). Catalysed by methyl farnesoate epoxidase / farnesoate epoxidase: 138932416, 138933190.

Name of this pathway: Metabolic pathways - Polyergus mexicanus
KEGG pathway pmec01100
